One subsystem of halo_metacycmodel_60 (Halo-GEM), a genome-scale metabolic model of an organism that the file does not name: 4 reactions and 8 genes.

reaction | equation | compartment | EC | gene rule | PMID
2,3-dihydroxy-3-methylvalerate hydro-lyase;(R)-2,3-dihydroxy-3-methylpentanoate dehydratase;dihydroxy-acid dehydratase | (R)-2,3-dihydroxy-3-methylpentanoate => (S)-3-methyl-2-oxopentanoate + H2O | system | 4.2.1.9 | g0624 or g0750 | -
branched-chain-amino-acid aminotransferase;isoleucine transaminase;L-isoleucine:2-oxoglutarate aminotransferase | 2-oxoglutarate + L-isoleucine <=> (S)-3-methyl-2-oxopentanoate + L-glutamate | system | 2.6.1.42 | g2635 | -
(S)-2-aceto-2-hydroxybutanoate synthase;acetohydroxybutanoate synthase;pyruvate:2-oxobutanoate acetaldehydetransferase (decarboxylating) | 2-oxobutanoate + H+ + pyruvate => (S)-2-aceto-2-hydroxybutanoate + CO2 | system | 2.2.1.6 | g1283 or g1284 or g1379 | -
propionyl-CoA synthetase;propanoate:CoA ligase (AMP-forming);propionate-CoA ligase | ATP + CoA + propanoate => AMP + diphosphate + propanoyl-CoA | system | 6.2.1.17 | g1128 or g3782 | -

Genes: g0624, g0750, g2635, g1283, g1284, g1379, g1128, g3782

Subsystem: L-isoleucine biosynthesis IV